SRR9220446.asm1 (Gibbons-Lab/2021_microbiome_course_data): Citric Acid Cycle
Organism: an organism or community that the file does not name
19 reactions and 41 genes.
The model file names no subsystems; reactions are grouped by the subsystem or pathway that their identifiers have in BiGG, VMH, KEGG or MetaCyc, so a group may be only a fragment of its pathway.

1. Oxoglutarate dehydrogenase (dihydrolipoamide S-succinyltransferase) (AKGDb), EC 2.3.1.61
   Coenzyme A + S Succinyldihydrolipoamide -> Dihydrolipoamide + Succinyl-CoA  (cytosol)
   Genes: k141_34_134
   MetaNetX MNXR95656

2. Succinyl-CoA synthetase (ADP-forming) (SUCOAS), EC 6.2.1.5
   ATP + Coenzyme A + Succinate <-> ADP + Phosphate + Succinyl-CoA  (cytosol)
   Genes: k141_111_234 or k141_34_132 or (k141_34_132 and k141_34_133)
   Rhea 17661, 17662; KEGG R00405; MetaNetX MNXR104635

3. FRD, EC 1.3.5.1
   Flavin adenine dinucleotide reduced + Fumarate -> Flavin adenine dinucleotide oxidized + Succinate  (cytosol)
   Genes: (k141_34_136 and k141_34_137) or (k141_122_150 and k141_122_152 and k141_122_153)
   Rhea 30343, 30344; KEGG R00408; MetaNetX MNXR99636

4. Fumarate reductase (FRD3), EC 1.3.99.1
   2-Demethylmenaquinol 8 + Fumarate -> 2-Demethylmenaquinone 8 + Succinate  (cytosol)
   Genes: k141_34_137 or (k141_34_136 and k141_34_137) or (k141_122_150 and k141_122_151 and k141_122_152 and k141_122_153) or (k141_34_136 and k141_34_137 and k141_34_138 and k141_34_139)
   MetaNetX MNXR99639

5. Fumarase (FUM), EC 4.2.1.2
   Fumarate + H2O <-> L-Malate  (cytosol)
   Genes: k141_111_64 or k141_111_65 or k141_122_119 or k141_51_358 or k141_51_359 or (k141_111_65 and k141_51_358)
   Rhea 12460, 12461; KEGG R01082; MetaNetX MNXR99705

6. Malate dehydrogenase (MDH), EC 1.1.1.299, 1.1.1.37
   L-Malate + Nicotinamide adenine dinucleotide <-> H+ + Nicotinamide adenine dinucleotide - reduced + Oxaloacetate  (cytosol)
   Genes: k141_112_37 or k141_73_118
   Rhea 21432, 21433; KEGG R00342; MetaNetX MNXR101439

7. Citrate synthase (CS), EC 2.3.3.1, 2.3.3.16, 2.3.3.3
   Acetyl-CoA + H2O + Oxaloacetate -> Citrate + Coenzyme A + H+  (cytosol)
   Genes: k141_34_141 or k141_64_279 or k141_91_49
   Rhea 16845, 16846; KEGG R00351; MetaNetX MNXR96920

8. Aconitate hydratase (ACONT), EC 4.2.1.3
   Citrate <-> Isocitrate  (cytosol)
   Genes: k141_104_247 or k141_104_248 or k141_104_290 or k141_22_112
   Rhea 10336, 10337; KEGG R01324; MetaNetX MNXR95384

9. Aconitase (half-reaction B, Isocitrate hydro-lyase) (ACONTb), EC 4.2.1.3
   Cis-Aconitate + H2O <-> Isocitrate  (cytosol)
   Genes: k141_104_247 or k141_104_290 or k141_22_112 or k141_34_87
   Rhea 22144, 22145; KEGG R01900; MetaNetX MNXR95387

10. Isocitrate dehydrogenase (NADP) (ICDHyr), EC 1.1.1.42
   Isocitrate + Nicotinamide adenine dinucleotide phosphate <-> 2-Oxoglutarate + CO2 + Nicotinamide adenine dinucleotide phosphate - reduced  (cytosol)
   Genes: k141_89_110
   Rhea 19629, 19630; KEGG R00267; MetaNetX MNXR100781

11. 2-Oxogluterate dehydrogenase (AKGDH), EC 1.2.1.52, 1.2.4.2, 1.8.1.4, 2.3.1.61
   2-Oxoglutarate + Coenzyme A + Nicotinamide adenine dinucleotide -> CO2 + Nicotinamide adenine dinucleotide - reduced + Succinyl-CoA  (cytosol)
   Genes: (k141_104_288 and k141_16_96) or (k141_34_134 and k141_34_135) or (k141_104_288 and k141_34_134 and k141_34_135) or (k141_34_134 and k141_34_135 and k141_91_22)
   Rhea 27786, 27787; KEGG R08549; MetaNetX MNXR95655

12. MNXR84838 (KGD2)
   2-Oxoglutarate + Coenzyme A + 2 Oxidized ferredoxin -> CO2 + 2 Reduced ferredoxin + H+ + Succinyl-CoA  (cytosol)
   Genes: k141_34_135

13. 2 oxoglutarate decarboxylase (OXGDC), EC 4.1.1.71
   2-Oxoglutarate + H+ -> CO2 + Succinic semialdehyde  (cytosol)
   Genes: k141_113_109 or k141_113_17 or k141_34_135
   Rhea 10524, 10525; KEGG R00272; MetaNetX MNXR102243

14. Aconitase (half-reaction A, Citrate hydro-lyase) (ACONTa), EC 4.2.1.3
   Citrate <-> Cis-Aconitate + H2O  (cytosol)
   Genes: k141_104_247 or k141_104_290 or k141_22_112 or k141_34_87
   Rhea 10228, 10229; KEGG R01325; MetaNetX MNXR95386

15. Citrate lyase (CITL), EC 4.1.3.6
   Citrate -> Acetate + Oxaloacetate  (cytosol)
   Genes: (k141_34_223 and k141_34_224) or (k141_34_222 and k141_34_223 and k141_34_224) or (k141_34_222 and k141_34_223 and k141_34_224 and k141_34_225)
   Rhea 10760, 10761; KEGG R00362; MetaNetX MNXR96731

16. Malate dehydrogenase (ubiquinone 8 as acceptor) (MDH2)
   L-Malate + Ubiquinone-8 -> Oxaloacetate + Ubiquinol-8  (cytosol)
   Genes: k141_64_240
   Rhea 29083, 29084; MetaNetX MNXR101440

17. Malate dehydrogenase (menaquinone 8 as acceptor) (MDH3)
   L-Malate + Menaquinone 8 -> Menaquinol 8 + Oxaloacetate  (cytosol)
   Genes: k141_64_240
   Rhea 29087, 29088; MetaNetX MNXR101441

18. Fumarate reductase (FRD2)
   Fumarate + Menaquinol 8 -> Menaquinone 8 + Succinate  (cytosol)
   Genes: k141_34_137 or (k141_34_136 and k141_34_137) or (k141_122_150 and k141_122_151 and k141_122_152 and k141_122_153) or (k141_34_136 and k141_34_137 and k141_34_138 and k141_34_139)
   Rhea 29215, 29216; MetaNetX MNXR99637

19. Succinate dehydrogenase (SUCD1), EC 1.3.5.1
   Flavin adenine dinucleotide reduced + Fumarate -> Flavin adenine dinucleotide oxidized + Succinate  (cytosol)
   Genes: k141_51_319 or k141_62_43 or (k141_34_136 and k141_34_137) or (k141_122_150 and k141_122_152 and k141_122_153) or (k141_34_136 and k141_34_137 and k141_34_138 and k141_34_139)
   Rhea 30343, 30344; KEGG R00408; MetaNetX MNXR99636